A KEGG organism pathway
Organism: Megamonas funiformis (Prokaryotes > Bacteria > other Bacillota > Megamonas) (part 1 of 2)
Genes are placed on KEGG's reference pathway by orthology. The organism may not use every step.

[Reaction sequence 1]
(1) Pyruvate <=> (S)-2-Acetolactate. (S)-2-Acetolactate + CO2 <=> 2 Pyruvate (R00226, EC 2.2.1.6). Catalysed by acetolactate synthase I/II/III large subunit: ilvB (GXM21_09060); acetolactate synthase I/III small subunit: ilvN (GXM21_09065).
(2) (S)-2-Acetolactate <=> 3-Hydroxy-3-methyl-2-oxobutanoic acid (R05071, EC 1.1.1.86). Catalysed by ketol-acid reductoisomerase: ilvC (GXM21_09055).
(3) 3-Hydroxy-3-methyl-2-oxobutanoic acid <=> (R)-2,3-Dihydroxy-3-methylbutanoate. (R)-2,3-Dihydroxy-3-methylbutanoate + NADP+ <=> 3-Hydroxy-3-methyl-2-oxobutanoic acid + NADPH + H+ (R04440, EC 1.1.1.86). Catalysed by ketol-acid reductoisomerase: ilvC.
- Alternative to steps 2-3: (S)-2-Acetolactate => (R)-2,3-Dihydroxy-3-methylbutanoate. (R)-2,3-Dihydroxy-3-methylbutanoate + NADP+ <=> (S)-2-Acetolactate + NADPH + H+ (R04439, EC 1.1.1.86). Catalysed by ketol-acid reductoisomerase: ilvC.
(4) (R)-2,3-Dihydroxy-3-methylbutanoate <=> 3-Methyl-2-oxobutanoic acid. (R)-2,3-Dihydroxy-3-methylbutanoate <=> 3-Methyl-2-oxobutanoic acid + H2O (R04441, EC 4.2.1.9). Catalysed by dihydroxy-acid dehydratase: ilvD (GXM21_11435).
(5) 3-Methyl-2-oxobutanoic acid <=> L-Valine. L-Valine + 2-Oxoglutarate <=> 3-Methyl-2-oxobutanoic acid + L-Glutamate (R01214, EC 2.6.1.42). Catalysed by branched-chain amino acid aminotransferase: GXM21_03220.
(6) New starting compound: 2-Oxobutanoate <=> (S)-2-Aceto-2-hydroxybutanoate. Pyruvate + 2-Oxobutanoate <=> (S)-2-Aceto-2-hydroxybutanoate + CO2 (R08648, EC 2.2.1.6). Catalysed by acetolactate synthase I/II/III large subunit: ilvB; acetolactate synthase I/III small subunit: ilvN.
(7) (S)-2-Aceto-2-hydroxybutanoate <=> (R)-3-Hydroxy-3-methyl-2-oxopentanoate (R05069, EC 1.1.1.86). Catalysed by ketol-acid reductoisomerase: ilvC.
(8) (R)-3-Hydroxy-3-methyl-2-oxopentanoate <=> (R)-2,3-Dihydroxy-3-methylpentanoate. (R)-2,3-Dihydroxy-3-methylpentanoate + NADP+ <=> (R)-3-Hydroxy-3-methyl-2-oxopentanoate + NADPH + H+ (R05068, EC 1.1.1.86). Catalysed by ketol-acid reductoisomerase: ilvC.
(9) (R)-2,3-Dihydroxy-3-methylpentanoate <=> (S)-3-Methyl-2-oxopentanoic acid. (R)-2,3-Dihydroxy-3-methylpentanoate <=> (S)-3-Methyl-2-oxopentanoic acid + H2O (R05070, EC 4.2.1.9). Catalysed by dihydroxy-acid dehydratase: ilvD.
(10) (S)-3-Methyl-2-oxopentanoic acid <=> L-Isoleucine. L-Isoleucine + 2-Oxoglutarate <=> (S)-3-Methyl-2-oxopentanoic acid + L-Glutamate (R02199, EC 2.6.1.42). Catalysed by branched-chain amino acid aminotransferase: GXM21_03220.

[Reaction sequence 2]
(1) 5-Phospho-alpha-D-ribose 1-diphosphate <=> 1-(5-Phospho-D-ribosyl)-ATP. 1-(5-Phospho-D-ribosyl)-ATP + Diphosphate <=> ATP + 5-Phospho-alpha-D-ribose 1-diphosphate (R01071, EC 2.4.2.17). Catalysed by ATP phosphoribosyltransferase: GXM21_03920; ATP phosphoribosyltransferase regulatory subunit: hisZ (GXM21_03910).
(2) 1-(5-Phospho-D-ribosyl)-ATP <=> Phosphoribosyl-AMP. 1-(5-Phospho-D-ribosyl)-ATP + H2O <=> Phosphoribosyl-AMP + Diphosphate (R04035, EC 3.6.1.31). Catalysed by phosphoribosyl-AMP cyclohydrolase / phosphoribosyl-ATP pyrophosphohydrolase: GXM21_03955.
(3) Phosphoribosyl-AMP <=> 5-(5-Phospho-D-ribosylaminoformimino)-1-(5-phosphoribosyl)-imidazole-4-carboxamide. Phosphoribosyl-AMP + H2O <=> 5-(5-Phospho-D-ribosylaminoformimino)-1-(5-phosphoribosyl)-imidazole-4-carboxamide (R04037, EC 3.5.4.19). Catalysed by phosphoribosyl-AMP cyclohydrolase / phosphoribosyl-ATP pyrophosphohydrolase: GXM21_03955.
(4) 5-(5-Phospho-D-ribosylaminoformimino)-1-(5-phosphoribosyl)-imidazole-4-carboxamide <=> N-(5'-Phospho-D-1'-ribulosylformimino)-5-amino-1-(5''-phospho-D-ribosyl)-4-imidazolecarboxamide (R04640, EC 5.3.1.16). Catalysed by phosphoribosylformimino-5-aminoimidazole carboxamide ribotide isomerase: hisA (GXM21_03945).
(5) N-(5'-Phospho-D-1'-ribulosylformimino)-5-amino-1-(5''-phospho-D-ribosyl)-4-imidazolecarboxamide <=> D-erythro-1-(Imidazol-4-yl)glycerol 3-phosphate. N-(5'-Phospho-D-1'-ribulosylformimino)-5-amino-1-(5''-phospho-D-ribosyl)-4-imidazolecarboxamide + L-Glutamine <=> D-erythro-1-(Imidazol-4-yl)glycerol 3-phosphate + 1-(5'-Phosphoribosyl)-5-amino-4-imidazolecarboxamide + L-Glutamate (R04558, EC 4.3.2.10). Catalysed by imidazole glycerol-phosphate synthase subunit HisF: hisF (GXM21_03950); imidazole glycerol-phosphate synthase subunit HisH: hisH (GXM21_03940).
(6) D-erythro-1-(Imidazol-4-yl)glycerol 3-phosphate <=> 3-(Imidazol-4-yl)-2-oxopropyl phosphate. D-erythro-1-(Imidazol-4-yl)glycerol 3-phosphate <=> 3-(Imidazol-4-yl)-2-oxopropyl phosphate + H2O (R03457, EC 4.2.1.19). Catalysed by imidazoleglycerol-phosphate dehydratase: hisB (GXM21_03935).
(7) 3-(Imidazol-4-yl)-2-oxopropyl phosphate <=> L-Histidinol phosphate. L-Histidinol phosphate + 2-Oxoglutarate <=> 3-(Imidazol-4-yl)-2-oxopropyl phosphate + L-Glutamate (R03243, EC 2.6.1.9). Catalysed by histidinol-phosphate aminotransferase: hisC (GXM21_03930).
(8) L-Histidinol phosphate <=> L-Histidinol. L-Histidinol phosphate + H2O <=> L-Histidinol + Orthophosphate (R03013, EC 3.1.3.15). Catalysed by histidinol-phosphatase (PHP family): GXM21_00715, GXM21_01395, GXM21_10840.
(9) L-Histidinol <=> L-Histidinal. L-Histidinol + NAD+ <=> L-Histidinal + NADH + H+ (R03012, EC 1.1.1.23). Catalysed by histidinol dehydrogenase: hisD (GXM21_03925).
(10) L-Histidinal <=> L-Histidine. L-Histidinal + H2O + NAD+ <=> L-Histidine + NADH + H+ (R01163, EC 1.1.1.23). Catalysed by histidinol dehydrogenase: hisD.

[Reaction sequence 3]
(1) L-Aspartate <=> 4-Phospho-L-aspartate. ATP + L-Aspartate <=> ADP + 4-Phospho-L-aspartate (R00480, EC 2.7.2.4). Catalysed by aspartate kinase: GXM21_06665.
(2) 4-Phospho-L-aspartate <=> L-Aspartate 4-semialdehyde. L-Aspartate 4-semialdehyde + Orthophosphate + NADP+ <=> 4-Phospho-L-aspartate + NADPH + H+ (R02291, EC 1.2.1.11). Catalysed by aspartate-semialdehyde dehydrogenase: GXM21_03275.
(3) L-Aspartate 4-semialdehyde <=> (2S,4S)-4-Hydroxy-2,3,4,5-tetrahydrodipicolinate. L-Aspartate 4-semialdehyde + Pyruvate <=> (2S,4S)-4-Hydroxy-2,3,4,5-tetrahydrodipicolinate + H2O (R10147, EC 4.3.3.7). Catalysed by 4-hydroxy-tetrahydrodipicolinate synthase: dapA (GXM21_00665), GXM21_06595.
(4) (2S,4S)-4-Hydroxy-2,3,4,5-tetrahydrodipicolinate <=> 2,3,4,5-Tetrahydrodipicolinate. 2,3,4,5-Tetrahydrodipicolinate + NAD+ + H2O <=> (2S,4S)-4-Hydroxy-2,3,4,5-tetrahydrodipicolinate + NADH + H+ (R04198, EC 1.17.1.8). Catalysed by 4-hydroxy-tetrahydrodipicolinate reductase: GXM21_03270. Alternatively: 2,3,4,5-Tetrahydrodipicolinate + NADP+ + H2O <=> (2S,4S)-4-Hydroxy-2,3,4,5-tetrahydrodipicolinate + NADPH + H+ (R04199, EC 1.17.1.8). Catalysed by 4-hydroxy-tetrahydrodipicolinate reductase: GXM21_03270.
(5) 2,3,4,5-Tetrahydrodipicolinate <=> LL-2,6-Diaminoheptanedioate. LL-2,6-Diaminoheptanedioate + 2-Oxoglutarate <=> 2,3,4,5-Tetrahydrodipicolinate + L-Glutamate + H2O (R07613, EC 2.6.1.83). Catalysed by LL-diaminopimelate aminotransferase: GXM21_03810.
(6) LL-2,6-Diaminoheptanedioate <=> meso-2,6-Diaminoheptanedioate (R02735, EC 5.1.1.7). Catalysed by diaminopimelate epimerase: GXM21_06725.
(7) meso-2,6-Diaminoheptanedioate <=> L-Lysine. meso-2,6-Diaminoheptanedioate <=> L-Lysine + CO2 (R00451, EC 4.1.1.20). Catalysed by diaminopimelate decarboxylase: lysA (GXM21_09690).

[Reaction sequence 4 (genes listed for only part of it)]
(1) Phosphoenolpyruvate + D-Erythrose 4-phosphate <=> 2-Dehydro-3-deoxy-D-arabino-heptonate 7-phosphate. Phosphoenolpyruvate + D-Erythrose 4-phosphate + H2O <=> 2-Dehydro-3-deoxy-D-arabino-heptonate 7-phosphate + Orthophosphate (R01826, EC 2.5.1.54). Catalysed by 3-deoxy-7-phosphoheptulonate synthase: aroF (GXM21_02355), aroF (GXM21_10865).
(2) 2-Dehydro-3-deoxy-D-arabino-heptonate 7-phosphate <=> 3-Dehydroquinate. 2-Dehydro-3-deoxy-D-arabino-heptonate 7-phosphate <=> 3-Dehydroquinate + Orthophosphate (R03083, EC 4.2.3.4). Catalysed by 3-dehydroquinate synthase: GXM21_08970.
(3) 3-Dehydroquinate <=> 3-Dehydroshikimate. 3-Dehydroquinate <=> 3-Dehydroshikimate + H2O (R03084, EC 4.2.1.10). Catalysed by 3-dehydroquinate dehydratase II: aroQ (GXM21_06540).
(4) 3-Dehydroshikimate <=> Shikimate. Reaction R02413. No gene is listed for this step.
(5) Shikimate <=> Shikimate 3-phosphate. ATP + Shikimate <=> ADP + Shikimate 3-phosphate (R02412, EC 2.7.1.71). Catalysed by shikimate kinase: GXM21_08965.
(6) Shikimate 3-phosphate <=> 5-O-(1-Carboxyvinyl)-3-phosphoshikimate. Phosphoenolpyruvate + Shikimate 3-phosphate <=> Orthophosphate + 5-O-(1-Carboxyvinyl)-3-phosphoshikimate (R03460, EC 2.5.1.19). Catalysed by 3-phosphoshikimate 1-carboxyvinyltransferase: aroA (GXM21_09045).
(7) 5-O-(1-Carboxyvinyl)-3-phosphoshikimate <=> Chorismate. 5-O-(1-Carboxyvinyl)-3-phosphoshikimate <=> Chorismate + Orthophosphate (R01714, EC 4.2.3.5). Catalysed by chorismate synthase: aroC (GXM21_08960).

[Reaction sequence 5]
(1) Chorismate <=> Anthranilate. Chorismate + Ammonia <=> Anthranilate + Pyruvate + H2O (R00985, EC 4.1.3.27). Catalysed by anthranilate synthase component I: trpE (GXM21_12370); anthranilate synthase component II: GXM21_12365. Alternatively: Chorismate + L-Glutamine <=> Anthranilate + Pyruvate + L-Glutamate (R00986, EC 4.1.3.27). Catalysed by anthranilate synthase component I: trpE; anthranilate synthase component II: GXM21_12365.
(2) Anthranilate <=> N-(5-Phospho-D-ribosyl)anthranilate. N-(5-Phospho-D-ribosyl)anthranilate + Diphosphate <=> Anthranilate + 5-Phospho-alpha-D-ribose 1-diphosphate (R01073, EC 2.4.2.18). Catalysed by anthranilate phosphoribosyltransferase: trpD (GXM21_12360).
(3) N-(5-Phospho-D-ribosyl)anthranilate <=> 1-(2-Carboxyphenylamino)-1-deoxy-D-ribulose 5-phosphate (R03509, EC 5.3.1.24). Catalysed by indole-3-glycerol phosphate synthase / phosphoribosylanthranilate isomerase: trpCF (GXM21_12355).
(4) 1-(2-Carboxyphenylamino)-1-deoxy-D-ribulose 5-phosphate <=> Indoleglycerol phosphate. 1-(2-Carboxyphenylamino)-1-deoxy-D-ribulose 5-phosphate <=> Indoleglycerol phosphate + CO2 + H2O (R03508, EC 4.1.1.48). Catalysed by indole-3-glycerol phosphate synthase / phosphoribosylanthranilate isomerase: trpCF.
(5) Indoleglycerol phosphate <=> L-Tryptophan. L-Serine + Indoleglycerol phosphate <=> L-Tryptophan + D-Glyceraldehyde 3-phosphate + H2O (R02722, EC 4.2.1.20). Catalysed by tryptophan synthase alpha chain: GXM21_12345; tryptophan synthase beta chain: trpB (GXM21_12350).

[Reaction sequence 6]
(1) L-Aspartate <=> 4-Phospho-L-aspartate. Reaction R00480 (GXM21_06665), as in step 1 of reaction sequence 3.
(2) 4-Phospho-L-aspartate <=> L-Aspartate 4-semialdehyde. Reaction R02291 (GXM21_03275), as in step 2 of reaction sequence 3.
(3) L-Aspartate 4-semialdehyde <=> L-Homoserine. L-Homoserine + NAD+ <=> L-Aspartate 4-semialdehyde + NADH + H+ (R01773, EC 1.1.1.3). Catalysed by homoserine dehydrogenase: GXM21_09000. Alternatively: L-Homoserine + NADP+ <=> L-Aspartate 4-semialdehyde + NADPH + H+ (R01775, EC 1.1.1.3). Catalysed by homoserine dehydrogenase: GXM21_09000.
(4) L-Homoserine <=> O-Phospho-L-homoserine. ATP + L-Homoserine <=> ADP + O-Phospho-L-homoserine (R01771, EC 2.7.1.39). Catalysed by homoserine kinase: GXM21_08995.
(5) O-Phospho-L-homoserine <=> L-Threonine. O-Phospho-L-homoserine + H2O <=> L-Threonine + Orthophosphate (R01466, EC 4.2.3.1). Catalysed by threonine synthase: GXM21_01280, GXM21_06670.

[Reaction sequence 7]
(1) L-Valine <=> 3-Methyl-2-oxobutanoic acid. Reaction R01214 (GXM21_03220), as in step 5 of reaction sequence 1.
(2) 3-Methyl-2-oxobutanoic acid <=> 2-Dehydropantoate. 5,10-Methylenetetrahydrofolate + 3-Methyl-2-oxobutanoic acid + H2O <=> Tetrahydrofolate + 2-Dehydropantoate (R01226, EC 2.1.2.11). Catalysed by 3-methyl-2-oxobutanoate hydroxymethyltransferase: panB (GXM21_02345).
(3) 2-Dehydropantoate <=> (R)-Pantoate. (R)-Pantoate + NADP+ <=> 2-Dehydropantoate + NADPH + H+ (R02472, EC 1.1.1.169). Catalysed by 2-dehydropantoate 2-reductase: GXM21_01545.
(4) New starting compound: L-Aspartate <=> beta-Alanine. L-Aspartate <=> beta-Alanine + CO2 (R00489, EC 4.1.1.11). Catalysed by aspartate 1-decarboxylase: GXM21_09955.
(5) (R)-Pantoate + beta-Alanine <=> Pantothenate. ATP + (R)-Pantoate + beta-Alanine <=> AMP + Diphosphate + Pantothenate (R02473, EC 6.3.2.1). Catalysed by pantoate--beta-alanine ligase: GXM21_09960.

[Reaction sequence 8]
(1) 3-Methyl-2-oxobutanoic acid + Acetyl-CoA <=> alpha-Isopropylmalate. alpha-Isopropylmalate + CoA <=> Acetyl-CoA + 3-Methyl-2-oxobutanoic acid + H2O (R01213, EC 2.3.3.13). Catalysed by 2-isopropylmalate synthase: GXM21_11440.
(2) alpha-Isopropylmalate <=> (2R,3S)-3-Isopropylmalate. alpha-Isopropylmalate <=> 2-Isopropylmaleate + H2O (R03968, EC 4.2.1.33). Catalysed by 3-isopropylmalate/(R)-2-methylmalate dehydratase large subunit: leuC (GXM21_11450); 3-isopropylmalate/(R)-2-methylmalate dehydratase small subunit: GXM21_11455. Then: (2R,3S)-3-Isopropylmalate <=> 2-Isopropylmaleate + H2O (R04001, EC 4.2.1.33). Catalysed by 3-isopropylmalate/(R)-2-methylmalate dehydratase large subunit: leuC; 3-isopropylmalate/(R)-2-methylmalate dehydratase small subunit: GXM21_11455.
(3) (2R,3S)-3-Isopropylmalate => 4-Methyl-2-oxopentanoate. (2R,3S)-3-Isopropylmalate + NAD+ <=> (2S)-2-Isopropyl-3-oxosuccinate + NADH + H+ (R04426, EC 1.1.1.85). Catalysed by 3-isopropylmalate dehydrogenase: leuB (GXM21_11460). Then: 4-Methyl-2-oxopentanoate + CO2 <=> (2S)-2-Isopropyl-3-oxosuccinate (R01652). Non-enzymatic.

[Reaction sequence 9]
(1) D-Glucose 1-phosphate <=> dTDP-glucose. dTTP + D-Glucose 1-phosphate <=> Diphosphate + dTDP-glucose (R02328, EC 2.7.7.24). Catalysed by glucose-1-phosphate thymidylyltransferase: rfbA (GXM21_11235).
(2) dTDP-glucose <=> dTDP-4-oxo-6-deoxy-D-glucose. dTDP-glucose <=> dTDP-4-oxo-6-deoxy-D-glucose + H2O (R06513, EC 4.2.1.46). Catalysed by dTDP-glucose 4,6-dehydratase: rfbB (GXM21_11225).
(3) dTDP-4-oxo-6-deoxy-D-glucose <=> dTDP-4-dehydro-beta-L-rhamnose (R06514, EC 5.1.3.13). Catalysed by dTDP-4-dehydrorhamnose 3,5-epimerase: rfbC (GXM21_11230).
(4) dTDP-4-dehydro-beta-L-rhamnose <=> dTDP-L-rhamnose. dTDP-L-rhamnose + NADP+ <=> dTDP-4-dehydro-beta-L-rhamnose + NADPH + H+ (R02777, EC 1.1.1.133). Catalysed by dTDP-4-dehydrorhamnose reductase: rfbD (GXM21_11220).

[Reaction sequence 10]
(1) Chorismate <=> Prephenate (R01715, EC 5.4.99.5). Catalysed by chorismate mutase: aroH (GXM21_02365); chorismate mutase: GXM21_09005.
(2) Prephenate <=> Phenylpyruvate. Prephenate <=> Phenylpyruvate + H2O + CO2 (R01373, EC 4.2.1.51). Catalysed by prephenate dehydratase: pheA (GXM21_02350).
(3) Phenylpyruvate <=> L-Phenylalanine. L-Phenylalanine + 2-Oxoglutarate <=> Phenylpyruvate + L-Glutamate (R00694, EC 2.6.1.1, 2.6.1.57, 2.6.1.9). Catalysed by histidinol-phosphate aminotransferase: hisC; aromatic-amino-acid transaminase: GXM21_09695; aspartate aminotransferase: GXM21_09470.

[Reaction sequence 11]
(1) Siroheme <=> 12,18-Didecarboxysiroheme. Siroheme <=> 12,18-Didecarboxysiroheme + 2 CO2 (R12000, EC 4.1.1.111). Catalysed by siroheme decarboxylase: GXM21_09475, GXM21_09480.
(2) 12,18-Didecarboxysiroheme <=> Fe-coproporphyrin III (R12001). Catalysed by Fe-coproporphyrin III synthase: nirJ1 (GXM21_11865).
(3) Fe-coproporphyrin III <=> Heme. Fe-coproporphyrin III + 2 S-Adenosyl-L-methionine <=> Heme + 2 CO2 + 2 5'-Deoxyadenosine + 2 L-Methionine (R12002, EC 1.3.98.6). Catalysed by AdoMet-dependent heme synthase: nirJ2 (GXM21_11860).

[Reaction sequence 12]
(1) L-Serine <=> O-Acetyl-L-serine. L-Serine + Acetyl-CoA <=> O-Acetyl-L-serine + CoA (R00586, EC 2.3.1.30). Catalysed by serine O-acetyltransferase: cysE (GXM21_08715).
(2) O-Acetyl-L-serine + Hydrogen sulfide <=> L-Cysteine. O-Acetyl-L-serine + Hydrogen sulfide <=> L-Cysteine + Acetate (R00897, EC 2.5.1.47). Catalysed by cysteine synthase: cysK (GXM21_02915).

[Reaction sequence 13 (genes listed for only part of it)]
(1) GTP <=> 2,5-Diamino-6-(5-phospho-D-ribosylamino)pyrimidin-4(3H)-one. GTP + 4 H2O <=> Formate + 2,5-Diamino-6-(5-phospho-D-ribosylamino)pyrimidin-4(3H)-one + 2 Orthophosphate (R00425, EC 3.5.4.25). Catalysed by 3,4-dihydroxy 2-butanone 4-phosphate synthase / GTP cyclohydrolase II: GXM21_03005.
(2) 2,5-Diamino-6-(5-phospho-D-ribosylamino)pyrimidin-4(3H)-one <=> 5-Amino-6-(5'-phosphoribosylamino)uracil. 2,5-Diamino-6-(5-phospho-D-ribosylamino)pyrimidin-4(3H)-one + H2O <=> 5-Amino-6-(5'-phosphoribosylamino)uracil + Ammonia (R03459, EC 3.5.4.26). Catalysed by diaminohydroxyphosphoribosylaminopyrimidine deaminase / 5-amino-6-(5-phosphoribosylamino)uracil reductase: ribD (GXM21_02995).
(3) 5-Amino-6-(5'-phosphoribosylamino)uracil <=> 5-Amino-6-(5'-phospho-D-ribitylamino)uracil. 5-Amino-6-(5'-phospho-D-ribitylamino)uracil + NADP+ <=> 5-Amino-6-(5'-phosphoribosylamino)uracil + NADPH + H+ (R03458, EC 1.1.1.193). Catalysed by diaminohydroxyphosphoribosylaminopyrimidine deaminase / 5-amino-6-(5-phosphoribosylamino)uracil reductase: ribD.
(4) 5-Amino-6-(5'-phospho-D-ribitylamino)uracil <=> 5-Amino-6-(1-D-ribitylamino)uracil. Reaction R07280. No gene is listed for this step.
(5) New starting compound: D-Ribulose 5-phosphate <=> L-3,4-Dihydroxybutan-2-one 4-phosphate. D-Ribulose 5-phosphate <=> L-3,4-Dihydroxybutan-2-one 4-phosphate + Formate (R07281, EC 4.1.99.12). Catalysed by 3,4-dihydroxy 2-butanone 4-phosphate synthase / GTP cyclohydrolase II: GXM21_03005.
(6) 5-Amino-6-(1-D-ribitylamino)uracil + L-3,4-Dihydroxybutan-2-one 4-phosphate <=> 6,7-Dimethyl-8-(D-ribityl)lumazine. 5-Amino-6-(1-D-ribitylamino)uracil + L-3,4-Dihydroxybutan-2-one 4-phosphate <=> 6,7-Dimethyl-8-(D-ribityl)lumazine + 2 H2O + Orthophosphate (R04457, EC 2.5.1.78). Catalysed by 6,7-dimethyl-8-ribityllumazine synthase: GXM21_03010.
(7) 6,7-Dimethyl-8-(D-ribityl)lumazine <=> Riboflavin. 2 6,7-Dimethyl-8-(D-ribityl)lumazine <=> Riboflavin + 5-Amino-6-(1-D-ribitylamino)uracil (R00066, EC 2.5.1.9). Catalysed by riboflavin synthase: GXM21_03000.
(8) Riboflavin <=> FMN. ATP + Riboflavin <=> ADP + FMN (R00549, EC 2.7.1.26). Catalysed by riboflavin kinase / FMN adenylyltransferase: GXM21_01680.
(9) FMN <=> FAD. ATP + FMN <=> Diphosphate + FAD (R00161, EC 2.7.7.2). Catalysed by riboflavin kinase / FMN adenylyltransferase: GXM21_01680.

[Reaction sequence 14 (genes listed for only part of it)]
(1) D-Glyceraldehyde 3-phosphate + Pyruvate <=> 1-Deoxy-D-xylulose 5-phosphate. Pyruvate + D-Glyceraldehyde 3-phosphate <=> 1-Deoxy-D-xylulose 5-phosphate + CO2 (R05636, EC 2.2.1.7). Catalysed by 1-deoxy-D-xylulose-5-phosphate synthase: dxs (GXM21_06490).
(2) 1-Deoxy-D-xylulose 5-phosphate <=> 2-C-Methyl-D-erythritol 4-phosphate. 2-C-Methyl-D-erythritol 4-phosphate + NADP+ <=> 1-Deoxy-D-xylulose 5-phosphate + NADPH + H+ (R05688, EC 1.1.1.267). Catalysed by 1-deoxy-D-xylulose-5-phosphate reductoisomerase: GXM21_04210.
(3) 2-C-Methyl-D-erythritol 4-phosphate <=> 4-(Cytidine 5'-diphospho)-2-C-methyl-D-erythritol. 2-C-Methyl-D-erythritol 4-phosphate + CTP <=> 4-(Cytidine 5'-diphospho)-2-C-methyl-D-erythritol + Diphosphate (R05633, EC 2.7.7.60). Catalysed by 2-C-methyl-D-erythritol 4-phosphate cytidylyltransferase: GXM21_08700.
(4) 4-(Cytidine 5'-diphospho)-2-C-methyl-D-erythritol <=> 2-Phospho-4-(cytidine 5'-diphospho)-2-C-methyl-D-erythritol. 4-(Cytidine 5'-diphospho)-2-C-methyl-D-erythritol + ATP <=> 2-Phospho-4-(cytidine 5'-diphospho)-2-C-methyl-D-erythritol + ADP (R05634, EC 2.7.1.148). Catalysed by 4-diphosphocytidyl-2-C-methyl-D-erythritol kinase: GXM21_12025.
(5) 2-Phospho-4-(cytidine 5'-diphospho)-2-C-methyl-D-erythritol <=> 2-C-Methyl-D-erythritol 2,4-cyclodiphosphate. 2-Phospho-4-(cytidine 5'-diphospho)-2-C-methyl-D-erythritol <=> 2-C-Methyl-D-erythritol 2,4-cyclodiphosphate + CMP (R05637, EC 4.6.1.12). Catalysed by 2-C-methyl-D-erythritol 2,4-cyclodiphosphate synthase: GXM21_08705.
(6) 2-C-Methyl-D-erythritol 2,4-cyclodiphosphate <=> 1-Hydroxy-2-methyl-2-butenyl 4-diphosphate. 2-C-Methyl-D-erythritol 2,4-cyclodiphosphate + 2 Reduced ferredoxin <=> 1-Hydroxy-2-methyl-2-butenyl 4-diphosphate + H2O + 2 Oxidized ferredoxin (R08689, EC 1.17.7.1). Catalysed by (E)-4-hydroxy-3-methylbut-2-enyl-diphosphate synthase: ispG (GXM21_04220). Alternatively: 1-Hydroxy-2-methyl-2-butenyl 4-diphosphate + H2O + Oxidized flavodoxin <=> 2-C-Methyl-D-erythritol 2,4-cyclodiphosphate + Reduced flavodoxin (R10859, EC 1.17.7.3). Catalysed by (E)-4-hydroxy-3-methylbut-2-enyl-diphosphate synthase: ispG.
(7) 1-Hydroxy-2-methyl-2-butenyl 4-diphosphate <=> Isopentenyl diphosphate. 1-Hydroxy-2-methyl-2-butenyl 4-diphosphate + 2 Reduced ferredoxin + 2 H+ <=> Isopentenyl diphosphate + 2 Oxidized ferredoxin + H2O (R05884, EC 1.17.7.4). Catalysed by 4-hydroxy-3-methylbut-2-en-1-yl diphosphate reductase: ispH (GXM21_09030).
(8) Isopentenyl diphosphate <=> Dimethylallyl diphosphate. Reaction R01123. No gene is listed for this step.

[Reaction sequence 15 (genes listed for only part of it)]
(1) L-Glutamyl-tRNA(Glu) <=> (S)-4-Amino-5-oxopentanoate. L-Glutamyl-tRNA(Glu) + NADPH + H+ <=> (S)-4-Amino-5-oxopentanoate + tRNA(Glu) + NADP+ (R04109, EC 1.2.1.70). Catalysed by glutamyl-tRNA reductase: GXM21_10240.
(2) (S)-4-Amino-5-oxopentanoate <=> 5-Aminolevulinate. 5-Aminolevulinate <=> (S)-4-Amino-5-oxopentanoate (R02272, EC 5.4.3.8). Catalysed by glutamate-1-semialdehyde 2,1-aminomutase: hemL (GXM21_10790).
(3) 5-Aminolevulinate <=> Porphobilinogen. 2 5-Aminolevulinate <=> Porphobilinogen + 2 H2O (R00036, EC 4.2.1.24). Catalysed by porphobilinogen synthase: hemB (GXM21_10225).
(4) Porphobilinogen <=> Hydroxymethylbilane. 4 Porphobilinogen + H2O <=> Hydroxymethylbilane + 4 Ammonia (R00084, EC 2.5.1.61). Catalysed by hydroxymethylbilane synthase: hemC (GXM21_10235).
(5) Hydroxymethylbilane <=> Uroporphyrinogen III. Hydroxymethylbilane <=> Uroporphyrinogen III + H2O (R03165, EC 4.2.1.75). Catalysed by uroporphyrinogen III methyltransferase / synthase: cobA (GXM21_10230).
(6) Uroporphyrinogen III <=> Precorrin 2. 2 S-Adenosyl-L-methionine + Uroporphyrinogen III <=> 2 S-Adenosyl-L-homocysteine + Precorrin 2 (R03194, EC 2.1.1.107). Catalysed by uroporphyrinogen III methyltransferase / synthase: cobA.
(7) Precorrin 2 <=> Sirohydrochlorin. Precorrin 2 + NAD+ <=> Sirohydrochlorin + NADH + H+ (R03947, EC 1.3.1.76). Catalysed by precorrin-2 dehydrogenase: GXM21_10245.
(8) Sirohydrochlorin <=> Siroheme. Reaction R02864. No gene is listed for this step.

[Reaction sequence 16 (genes listed for only part of it)]
(1) Ammonia <=> L-Glutamine. ATP + L-Glutamate + Ammonia <=> ADP + Orthophosphate + L-Glutamine (R00253, EC 6.3.1.2). Catalysed by glutamine synthetase: GXM21_05270.
(2) L-Glutamine <=> Carbamoyl phosphate. 2 ATP + L-Glutamine + HCO3- + H2O <=> 2 ADP + Orthophosphate + L-Glutamate + Carbamoyl phosphate (R00575, EC 6.3.5.5). Catalysed by carbamoyl-phosphate synthase large subunit: carB (GXM21_09725); carbamoyl-phosphate synthase small subunit: carA (GXM21_09730).
(3) Carbamoyl phosphate <=> L-Citrulline. Carbamoyl phosphate + L-Ornithine <=> Orthophosphate + L-Citrulline (R01398, EC 2.1.3.3). Catalysed by ornithine carbamoyltransferase: argF (GXM21_01845).
(4) L-Citrulline <=> N-(L-Arginino)succinate. ATP + L-Citrulline + L-Aspartate <=> AMP + Diphosphate + N-(L-Arginino)succinate (R01954, EC 6.3.4.5). Catalysed by argininosuccinate synthase: GXM21_01840.
(5) N-(L-Arginino)succinate <=> L-Arginine. N-(L-Arginino)succinate <=> Fumarate + L-Arginine (R01086, EC 4.3.2.1). Catalysed by argininosuccinate lyase: argH (GXM21_01835).
(6) L-Arginine <=> CO2 + Ammonia. Reaction R13308. No gene is listed for this step.

[Reaction sequence 17 (genes listed for only part of it)]
(1) Acetyl-CoA + Oxaloacetate <=> Citrate. Citrate + CoA <=> Acetyl-CoA + H2O + Oxaloacetate (R00351, EC 2.3.3.1). Catalysed by citrate synthase: GXM21_00695.
(2) Citrate <=> cis-Aconitate. Citrate <=> cis-Aconitate + H2O (R01325, EC 4.2.1.3). Catalysed by aconitate hydratase: GXM21_00700.
(3) cis-Aconitate <=> Isocitrate. Isocitrate <=> cis-Aconitate + H2O (R01900, EC 4.2.1.3). Catalysed by aconitate hydratase: GXM21_00700.
(4) Isocitrate <=> Glyoxylate. Reaction R00479. No gene is listed for this step.
(5) Acetyl-CoA + Glyoxylate => (S)-Malate. Reaction R00472 or R00473 then R10612. No gene is listed for this step.
(6) (S)-Malate <=> Oxaloacetate. (S)-Malate + NAD+ <=> Oxaloacetate + NADH + H+ (R00342, EC 1.1.1.37). Catalysed by malate dehydrogenase: GXM21_02480.

[Reaction sequence 18 (genes listed for only part of it)]
(1) D-Glucose 1-phosphate <=> ADP-glucose. ATP + D-Glucose 1-phosphate <=> Diphosphate + ADP-glucose (R00948, EC 2.7.7.27). Catalysed by glucose-1-phosphate adenylyltransferase: glgD (GXM21_11155), GXM21_11160.
(2) ADP-glucose <=> Amylose. ADP-glucose + Amylose <=> ADP + Amylose (R02421, EC 2.4.1.21). Catalysed by starch synthase: glgA (GXM21_11140).
(3) Amylose <=> Starch (R02110, EC 2.4.1.18). Catalysed by 1,4-alpha-glucan branching enzyme: glgB (GXM21_11145).
(4) Starch <=> Maltodextrin. Starch + n H2O <=> (n+1) Maltodextrin (R11261, EC 3.2.1.68). Catalysed by isoamylase: GXM21_00355.
(5) Maltodextrin <=> 1-alpha-D-[(1->4)-alpha-D-Glucosyl](n-1)-alpha-D-glucopyranoside. Reaction R01824. No gene is listed for this step.
(6) 1-alpha-D-[(1->4)-alpha-D-Glucosyl](n-1)-alpha-D-glucopyranoside <=> alpha,alpha-Trehalose. Reaction R11256. No gene is listed for this step.

[Reaction sequence 19]
(1) Dimethylallyl diphosphate + Isopentenyl diphosphate <=> Geranyl diphosphate. Dimethylallyl diphosphate + Isopentenyl diphosphate <=> Diphosphate + Geranyl diphosphate (R01658, EC 2.5.1.1). Catalysed by geranylgeranyl diphosphate synthase, type II: GXM21_06495.
(2) Geranyl diphosphate + Isopentenyl diphosphate <=> trans,trans-Farnesyl diphosphate. Geranyl diphosphate + Isopentenyl diphosphate <=> Diphosphate + trans,trans-Farnesyl diphosphate (R02003, EC 2.5.1.10). Catalysed by geranylgeranyl diphosphate synthase, type II: GXM21_06495.
(3) trans,trans-Farnesyl diphosphate + Isopentenyl diphosphate <=> Geranylgeranyl diphosphate. trans,trans-Farnesyl diphosphate + Isopentenyl diphosphate <=> Diphosphate + Geranylgeranyl diphosphate (R02061, EC 2.5.1.29). Catalysed by geranylgeranyl diphosphate synthase, type II: GXM21_06495.

[Further reactions]
- trans-Anhydromevalonate 5-phosphate <=> Isopentenyl phosphate. trans-Anhydromevalonate 5-phosphate <=> Isopentenyl phosphate + CO2 (R12895, EC 4.1.1.126). Catalysed by flavin prenyltransferase: GXM21_03380.
- 2-Phosphoglycolate <=> Glycolate. 2-Phosphoglycolate + H2O <=> Glycolate + Orthophosphate (R01334, EC 3.1.3.18). Catalysed by phosphoglycolate phosphatase: GXM21_07145, GXM21_10075, GXM21_10860, GXM21_11825, GXM21_12400.
- Glycine <=> L-Serine. 5,10-Methylenetetrahydrofolate + Glycine + H2O <=> Tetrahydrofolate + L-Serine (R00945, EC 2.1.2.1). Catalysed by glycine hydroxymethyltransferase: GXM21_00810, GXM21_04995, GXM21_09645.
- Glycine <=> Ammonia. Glycine + Tetrahydrofolate + NAD+ <=> 5,10-Methylenetetrahydrofolate + Ammonia + CO2 + NADH + H+ (R01221, EC 1.4.1.27). Catalysed by glycine cleavage system P protein (glycine dehydrogenase) subunit 1: GXM21_00825; glycine cleavage system P protein (glycine dehydrogenase) subunit 2: GXM21_00830; dihydrolipoyl dehydrogenase: lpdA (GXM21_00845); glycine cleavage system T protein (aminomethyltransferase): gcvT (GXM21_00815); glycine cleavage system H protein: gcvH (GXM21_00820).
- 4-Hydroxybenzoate + all-trans-Polyprenyl diphosphate <=> 4-Hydroxy-3-polyprenylbenzoate. all-trans-Polyprenyl diphosphate + 4-Hydroxybenzoate <=> 4-Hydroxy-3-polyprenylbenzoate + Diphosphate (R05000, EC 2.5.1.39). Catalysed by 4-hydroxybenzoate polyprenyltransferase: GXM21_02960.
- 4-Hydroxy-3-polyprenylbenzoate <=> 2-Polyprenylphenol. 2-Polyprenylphenol + CO2 <=> 4-Hydroxy-3-polyprenylbenzoate (R04985, EC 4.1.1.98). Catalysed by 4-hydroxy-3-polyprenylbenzoate decarboxylase: GXM21_02965; flavin prenyltransferase: GXM21_03380.
- D-Fructose 6-phosphate <=> D-Mannose 6-phosphate. D-Mannose 6-phosphate <=> D-Fructose 6-phosphate (R00772, EC 5.3.1.8). Catalysed by mannose-6-phosphate isomerase: GXM21_01295; mannose-1-phosphate guanylyltransferase / mannose-6-phosphate isomerase: GXM21_11285.
- D-Mannose 6-phosphate <=> D-Mannose 1-phosphate (R01818, EC 5.4.2.8). Catalysed by phosphomannomutase: GXM21_10810.
- D-Mannose 1-phosphate <=> GDP-mannose. GTP + D-Mannose 1-phosphate <=> Diphosphate + GDP-mannose (R00885, EC 2.7.7.13). Catalysed by mannose-1-phosphate guanylyltransferase / mannose-6-phosphate isomerase: GXM21_11285.

Name of this pathway: Biosynthesis of secondary metabolites - Megamonas funiformis
KEGG pathway mfun01110
Class: Pathway map
